Cardiolipin Biosynthesis CL(18:0/22:5(7Z,10Z,13Z,16Z,19Z)/18:0/22:6(4Z,7Z,10Z,13Z,16Z,19Z)) (SMP0069794, PW070808)

Organism: Mus musculus
Category: Metabolic

Reactions and transport
1. NADH + Dihydroxyacetone phosphate + Hydrogen Ion => NAD + Glycerol 3-phosphate; catalyst: Glycerol-3-phosphate dehydrogenase [NAD(+)], cytoplasmic (Gpd1)
2. Stearoyl-CoA + Glycerol 3-phosphate => Coenzyme A + LPA(18:0/0:0); catalyst: Glycerol-3-phosphate acyltransferase 1, mitochondrial (Gpam)
3. Clupanodonoyl-CoA + LPA(18:0/0:0) => Coenzyme A + PA(18:0/22:5(7Z,10Z,13Z,16Z,19Z)); catalyst: 1-acyl-sn-glycerol-3-phosphate acyltransferase epsilon (Agpat5)
4. Transport: PA(18:0/22:5(7Z,10Z,13Z,16Z,19Z)) [Mitochondrial Outer Membrane] => PA(18:0/22:5(7Z,10Z,13Z,16Z,19Z)) [Mitochondrial Inner Membrane]
5. PA(18:0/22:5(7Z,10Z,13Z,16Z,19Z)) + Cytidine triphosphate => CDP-DG(18:0/22:5(7Z,10Z,13Z,16Z,19Z)) + Pyrophosphate; catalyst: Phosphatidate cytidylyltransferase 2 (Cds2); EC 2.7.7.41
6. CDP-DG(18:0/22:5(7Z,10Z,13Z,16Z,19Z)) + Glycerol 3-phosphate => Cytidine monophosphate + PGP(18:0/22:5(7Z,10Z,13Z,16Z,19Z)); catalyst: CDP-diacylglycerol--glycerol-3-phosphate 3-phosphatidyltransferase, mitochondrial (Pgs1); EC 2.7.8.5
7. Water + PGP(18:0/22:5(7Z,10Z,13Z,16Z,19Z)) => PG(18:0/22:5(7Z,10Z,13Z,16Z,19Z)) + Phosphate; catalyst: Phosphatidylglycerophosphatase and protein-tyrosine phosphatase 1 (Ptpmt1)
8. CDP-DG(18:0/22:6(4Z,7Z,10Z,13Z,16Z,19Z)) + PG(18:0/22:5(7Z,10Z,13Z,16Z,19Z)) => Cytidine monophosphate + CL(18:0/22:5(7Z,10Z,13Z,16Z,19Z)/18:0/22:6(4Z,7Z,10Z,13Z,16Z,19Z)); catalyst: Cardiolipin synthase (CMP-forming) (Crls1)

Linked pathways
Glycolysis via Dihydroxyacetone phosphate

Proteins
Glycerol-3-phosphate acyltransferase 1, mitochondrial (Gpam, Q61586); Phosphatidylglycerophosphatase and protein-tyrosine phosphatase 1 (Ptpmt1, Q66GT5); CDP-diacylglycerol--glycerol-3-phosphate 3-phosphatidyltransferase, mitochondrial (Pgs1, Q8BHF7); Phosphatidate cytidylyltransferase 2 (Cds2, Q99L43); 1-acyl-sn-glycerol-3-phosphate acyltransferase epsilon (Agpat5, Q9D1E8); Cardiolipin synthase (CMP-forming) (Crls1, Q80ZM8); Glycerol-3-phosphate dehydrogenase [NAD(+)], cytoplasmic (Gpd1, P13707)

Metabolites
CDP-DG(18:0/22:5(7Z,10Z,13Z,16Z,19Z)); CDP-DG(18:0/22:6(4Z,7Z,10Z,13Z,16Z,19Z)); CL(18:0/22:5(7Z,10Z,13Z,16Z,19Z)/18:0/22:6(4Z,7Z,10Z,13Z,16Z,19Z)); Clupanodonoyl-CoA; Coenzyme A; Cytidine monophosphate; Cytidine triphosphate; Dihydroxyacetone phosphate; Glycerol 3-phosphate; Hydrogen Ion; LPA(18:0/0:0); NAD; NADH; PA(18:0/22:5(7Z,10Z,13Z,16Z,19Z)); PG(18:0/22:5(7Z,10Z,13Z,16Z,19Z)); PGP(18:0/22:5(7Z,10Z,13Z,16Z,19Z)); Phosphate; Pyrophosphate; Stearoyl-CoA; Water

Description
Cardiolipin (CL) is an important component of the inner mitochondrial membrane where it constitutes about 20% of the total lipid composition. It is essential for the optimal function of numerous enzymes that are involved in mitochondrial energy metabolism (Wikipedia). Cardiolipin biosynthesis occurs mainly in the mitochondria, but there also exists an alternative synthesis route for CDP-diacylglycerol that takes place in the endoplasmic reticulum. This second route may supplement this pathway. All membrane-localized enzymes are coloured dark green in the image. First, dihydroxyacetone phosphate (or glycerone phosphate) from glycolysis is used by the cytosolic enzyme glycerol-3-phosphate dehydrogenase [NAD(+)] to synthesize sn-glycerol 3-phosphate. Second, the mitochondrial outer membrane enzyme glycerol-3-phosphate acyltransferase esterifies an acyl-group to the sn-1 position of sn-glycerol 3-phosphate to form 1-acyl-sn-glycerol 3-phosphate (lysophosphatidic acid or LPA). Third, the enzyme 1-acyl-sn-glycerol-3-phosphate acyltransferase converts LPA into phosphatidic acid (PA or 1,2-diacyl-sn-glycerol 3-phosphate) by esterifying an acyl-group to the sn-2 position of the glycerol backbone. PA is then transferred to the inner mitochondrial membrane to continue cardiolipin synthesis. Fourth, magnesium-dependent phosphatidate cytidylyltransferase catalyzes the conversion of PA into CDP-diacylglycerol. Fifth, CDP-diacylglycerol--glycerol-3-phosphate 3-phosphatidyltransferase synthesizes phosphatidylglycerophosphate (PGP). Sixth, phosphatidylglycerophosphatase and protein-tyrosine phosphatase dephosphorylates PGP to form phosphatidylglycerol (PG). Last, cardiolipin synthase catalyzes the synthesis of cardiolipin by transferring a phosphatidyl group from a second CDP-diacylglycerol to PG. It requires a divalent metal cation cofactor.